CP073105 (sDiegoMart/coralme), a genome-scale metabolic model of an organism or community that the file does not name: subsystems with one or two reactions
The model file names no subsystems; reactions are grouped by the subsystem or pathway that their identifiers have in BiGG, VMH, KEGG or MetaCyc, so a group may be only a fragment of its pathway.

Glycolysis
- ATP + 2 H+ + 2-Dehydro-D-gluconate => ADP + 6-Phospho-2-dehydro-D-gluconate in the cytosol. Dehydrogluconokinase (EC 2.7.1.13, 2.7.1.45), encoded by G_PA14_35340.
- Nicotinamide adenine dinucleotide phosphate - reduced + 6-Phospho-2-dehydro-D-gluconate <=> 2 H+ + Nicotinamide adenine dinucleotide phosphate + 6-Phospho-D-gluconate in the cytosol. Phosphogluconate 2 dehydrogenase (EC 1.1.1.43), encoded by G_PA14_35320.

IMP Biosynthesis
- CO2 + 5-amino-1-(5-phospho-D-ribosyl)imidazole <=> H+ + 5-amino-1-(5-phospho-D-ribosyl)imidazole-4-carboxylate in the cytosol. Phosphoribosylaminoimidazole carboxylase (EC 4.1.1.21, 5.4.99.18, 6.3.4.18), encoded by G_PA14_71600 and G_PA14_71620.

Sulfur metabolism
- Adenosine 5'-phosphosulfate + Reduced thioredoxin => 2 H+ + AMP + Sulfite + Oxidized thioredoxin in the cytosol. Adenosine 5'-phosphosulfate reductase; (EC 1.8.4.10, 1.8.4.8), encoded by G_PA14_41840 and G_PA14_69200.

Glycine, serine and threonine metabolism
- H2O + Nicotinamide adenine dinucleotide + Betaine aldehyde => 2 H+ + Nicotinamide adenine dinucleotide - reduced + Glycine betaine in the cytosol. Betaine-aldehyde dehydrogenase (EC 1.2.1.8), encoded by G_PA14_70950.

Nucleotide Metabolism
- ATP + Ammonium + UTP => ADP + Phosphate + 2 H+ + CTP in the cytosol. CTP synthase  NH3 (EC 6.3.4.2), encoded by G_PA14_17290.

Pyrimidine metabolism
- H2O + H+ + CTP => Ammonium + UTP in the cytosol. DCTP deaminase (EC 3.5.4.13), encoded by G_PA14_19090.

Folate biosynthesis
- Dihydroneopterin => Glycolaldehyde + 2 Amino 4 hydroxy 6 hydroxymethyl 7 8 dihydropteridine in the cytosol. Dihydroneopterin aldolase (EC 4.1.2.25), encoded by G_PA14_07590.
- ATP + L-Glutamate + 5,6,7,8-Tetrahydrofolate <=> ADP + Phosphate + H+ + THF-L-glutamate in the cytosol. Tetrahydrofolate:L-glutamate gamma-ligase (ADP-forming) (EC 6.3.2.12, 6.3.2.17), encoded by G_PA14_23880.

Riboflavin metabolism
- 3 H2O + GTP => 2 H+ + Diphosphate + Formate + 2 5 Diamino 6 hydroxy 4 5 phosphoribosylamino pyrimidine in the cytosol. GTP cyclohydrolase II (EC 3.5.4.25), encoded by G_PA14_11510.
- H2O + H+ + 2 5 Diamino 6 hydroxy 4 5 phosphoribosylamino pyrimidine => Ammonium + 5-Amino-6-(5'-phosphoribosylamino)uracil in the cytosol. Diaminohydroxyphosphoribosylaminopyrimidine deaminase (EC 1.1.1.193, 3.5.4.26), encoded by G_PA14_11400.

Fatty Acid Degradation
- ATP + Coenzyme A + Tetradecanoate (n-C14:0) => AMP + Diphosphate + Tetradecanoyl-CoA (n-C14:0CoA) in the cytosol. Fatty acid  CoA ligase  tetradecanoate (EC 6.2.1.-, 6.2.1.3), encoded by G_PA14_21370 or G_PA14_21340 or G_PA14_31470 or G_PA14_13110.

Central Metabolism
- Flavin adenine dinucleotide oxidized + Glycerol 3-phosphate => Flavin adenine dinucleotide reduced + Dihydroxyacetone phosphate in the cytosol. Glycerol-3-phosphate dehydrogenase (FAD) (EC 1.1.5.3, 1.1.99.5), encoded by G_PA14_17930.
- Succinyl-CoA + Acetoacetate => Succinate + Acetoacetyl-CoA in the cytosol. 3-oxoacid CoA-transferase (Succinyl-CoA: acetoacetate) (EC 2.8.3.5), encoded by G_PA14_38660 and G_PA14_38640.

Glycerolipid metabolism
- H2O + Nicotinamide adenine dinucleotide + D-Glyceraldehyde => 2 H+ + Nicotinamide adenine dinucleotide - reduced + (R)-Glycerate in the cytosol. D-Glyceraldehyde dehydrogenase (EC 1.2.1.3, 1.2.1.-), encoded by G_PA14_11810.

Glutathione metabolism
- Hydrogen peroxide + 2 Reduced glutathione => 2 H2O + Oxidized glutathione in the cytosol. Glutathione peridoxase (EC 1.11.1.9), encoded by G_PA14_27520 or G_PA14_47550 or G_PA14_53420.

Terpenoid backbone biosynthesis
- Hydroxymethylglutaryl CoA => Acetyl-CoA + Acetoacetate in the cytosol. Hydroxymethylglutaryl-CoA lyase (EC 4.1.3.4), encoded by G_PA14_38490.

Fatty acid synthesis
- 23 H+ + 16 Nicotinamide adenine dinucleotide phosphate - reduced + 8 Malonyl-CoA + Acetyl-CoA => 7 H2O + 9 Coenzyme A + 16 Nicotinamide adenine dinucleotide phosphate + Octadecanoate (n-C18:0) + 8 CO2 in the cytosol. B-ketoacyl synthetase (octadecanoate) (EC 2.3.1.41, 1.1.1.100, 1.3.1.10, 1.3.1.9, 2.3.1.179, 2.3.1.180, 2.3.1.39, 4.2.1.59), encoded by G_PA14_25650 and G_PA14_25690 and G_PA14_25660 and G_PA14_17190.

Fructose and mannose metabolism
- H+ + GTP + D-Mannose 1-phosphate => Diphosphate + GDP-D-mannose in the cytosol. Mannose 1 phosphate guanylyltransferase (EC 2.7.7.13, 5.3.1.8), encoded by G_PA14_18380.
- Nicotinamide adenine dinucleotide + D-Mannitol <=> H+ + Nicotinamide adenine dinucleotide - reduced + D-Fructose in the cytosol. D-Mannitol:NAD+ 2-oxidoreductase (EC 1.1.1.67), encoded by G_PA14_34360.

Propanoate metabolism
- Nicotinamide adenine dinucleotide + Coenzyme A + (S)-Methylmalonate semialdehyde => Nicotinamide adenine dinucleotide - reduced + CO2 + Propanoyl-CoA in the cytosol. (S)-Methylmalonate semialdehyde:NAD+ oxidoreductase (CoA-propanoylating) (EC 1.2.1.27, 1.2.1.18), encoded by G_PA14_01600.

NAD Metabolism
- ATP + H2O + L-Glutamine + Deamino-NAD+ => L-Glutamate + H+ + Nicotinamide adenine dinucleotide + AMP + Diphosphate in the cytosol. Nicotinate-mononucleotide adenylyltransferase (EC 6.3.5.1, 6.3.1.5), encoded by G_PA14_64980.
- H2O + NMN => Phosphate + N Ribosylnicotinamide in the cytosol. Nicotinamide ribonucleotide phosphohydrolase (EC 3.1.3.-, 3.1.3.5), encoded by G_PA14_17450 or G_PA14_68390.

Biomass and maintenance functions
- ATP + H2O => ADP + Phosphate + H+ in the cytosol. Nucleoside-triphosphatase (ATP) (EC 3.6.1.15, 3.6.1.3, 3.6.1.5, 3.6.1.8, 3.6.3.1, 3.6.3.10, 3.6.3.11, 3.6.3.12, 3.6.3.14, 3.6.3.15, 3.6.3.16, 3.6.3.17, 3.6.3.18, 3.6.3.19, 3.6.3.2, 3.6.3.20, 3.6.3.21, 3.6.3.22, 3.6.3.23, 3.6.3.24, 3.6.3.25, 3.6.3.26, 3.6.3.27, 3.6.3.28, 3.6.3.29, 3.6.3.3, 3.6.3.30, 3.6.3.31, 3.6.3.32, 3.6.3.33, 3.6.3.34, 3.6.3.35, 3.6.3.36, 3.6.3.37, 3.6.3.38, 3.6.3.39, 3.6.3.4, 3.6.3.40, 3.6.3.41, 3.6.3.42, 3.6.3.43, 3.6.3.44, 3.6.3.46, 3.6.3.47, 3.6.3.48, 3.6.3.49, 3.6.3.5, 3.6.3.50, 3.6.3.51, 3.6.3.52, 3.6.3.53, 3.6.3.54, 3.6.3.6, 3.6.3.7, 3.6.3.8, 3.6.3.9, 3.6.4.1, 3.6.4.10, 3.6.4.11, 3.6.4.12, 3.6.4.13, 3.6.4.2, 3.6.4.3, 3.6.4.4, 3.6.4.5, 3.6.4.6, 3.6.4.7, 3.6.4.8, 3.6.4.9, 3.6.1.-), encoded by G_PA14_65420.
- ATP + H2O => ADP + Phosphate + H+ in the cytosol. ATP maintenance requirement (EC 3.6.4.13, 3.6.3.44, 3.6.4.12, 3.6.3.43, 3.6.4.11, 3.6.3.42, 3.6.4.10, 3.6.3.49, 3.6.3.48, 3.6.3.47, 3.6.3.46, 3.6.3.52, 3.6.3.51, 3.6.3.50, 3.6.3.12, 3.6.4.1, 3.6.3.11, 3.6.4.2, 3.6.3.10, 3.6.3.54, 3.6.4.3, 3.6.3.53, 3.6.4.4, 3.6.3.16, 3.6.4.5, 3.6.3.15, 3.6.4.6, 3.6.3.14, 3.6.4.7, 3.6.4.8, 3.6.4.9, 3.6.3.19, 3.6.3.18, 3.6.3.17, 3.6.3.23, 3.6.3.22, 3.6.3.21, 3.6.3.20, 3.6.3.27, 3.6.3.26, 3.6.3.25, 3.6.3.24, 3.6.3.29, 3.6.3.28, 3.6.3.30, 3.6.3.2, 3.6.3.34, 3.6.1.5, 3.6.3.3, 3.6.3.33, 3.6.3.32, 3.6.3.4, 3.6.3.31, 3.6.3.5, 3.6.1.8, 3.6.3.38, 3.6.3.6, 3.6.3.37, 3.6.3.7, 3.6.3.36, 3.6.3.8, 3.6.3.35, 3.6.3.9, 3.6.1.15, 3.6.3.39, 3.6.3.41, 3.6.3.40, 3.6.1.3, 3.6.3.1), no gene assigned.

Gluconeogenesis
- Coenzyme A + S-Acetyldihydrolipoamide <=> Acetyl-CoA + Dihydrolipoamide in the cytosol. Pyruvate dehydrogenase (dihydrolipoamide) reversible (EC 2.3.1.12, 2.3.1.168), encoded by G_PA14_66310.

Respiration
- ATP + Diphosphate => ADP + Inorganic triphosphate in the cytosol. PPK2r (EC 2.7.4.1), encoded by G_PA14_19410 or G_PA14_69230.
- ATP + Phosphate => ADP + Diphosphate in the cytosol. PPKr (EC 2.7.4.1), encoded by G_PA14_69230.

Vitamin B6 metabolism
- O2 + Pyridoxine => Hydrogen peroxide + Pyridoxal in the cytosol. Pyridoxine oxidase (EC 1.1.3.12, 1.4.3.5), encoded by G_PA14_50800.

Pyridoxine Metabolism
- 2 Hydrogen peroxide + Pyridoxamine => 2 H2O + Ammonium + 0.5 O2 + Pyridoxal in the cytosol. Pyridoxal oxidase (EC 1.4.3.5), encoded by G_PA14_50800.

Nucleotides
- ATP + H+ + Sulfate => Diphosphate + Adenosine 5'-phosphosulfate in the cytosol. Sulfate adenylyltransferase (EC 2.7.7.4, 2.7.1.25), encoded by G_PA14_57710 and G_PA14_57720.

Cofactor and Prosthetic Group Metabolism
- Hydrogen peroxide + Reduced thioredoxin => 2 H2O + Oxidized thioredoxin in the cytosol. Hydrogen peroxide reductase (thioredoxin) (EC 1.11.1.15, 1.11.1.16), encoded by (G_PA14_51290 or G_PA14_01710 or G_PA14_31810) and (G_PA14_69200 or G_PA14_11340).
- 3 H2O + 2-Amino-4-hydroxy-6-(erythro-1,2,3-trihydroxypropyl)dihydropteridine triphosphate => 3 Phosphate + 2 H+ + Dihydroneopterin in the cytosol. Alkaline phosphatase (Dihydroneopterin) (EC 3.1.3.1), encoded by G_PA14_13330.

Glycine, serine, alanine, and threonine metabolism
- L-Threonine => Acetaldehyde + Glycine in the cytosol. THRAi (EC 4.1.2.5), encoded by G_PA14_52610 or G_PA14_71440.

UREA CYCLE
- H2O + 2 H+ + Urea => 2 Ammonium + CO2 in the cytosol. Urease (EC 3.5.1.5), encoded by G_PA14_64350 and G_PA14_64370 and G_PA14_64390 and G_PA14_64335 and G_PA14_64650 and G_PA14_64660 and G_PA14_64670 and G_PA14_64680.

Transport, ABC system
- ATP [cytosol] + H2O [cytosol] + Urea [periplasm] => ADP [cytosol] + Phosphate [cytosol] + H+ [cytosol] + Urea [cytosol]. Urea transport via ABC system (periplasm), encoded by G_PA14_64270 and G_PA14_64280 and G_PA14_64290 and G_PA14_64300 and G_PA14_64310.

Benzoate degradation
- Coenzyme A + 3-Oxoadipyl-CoA => Succinyl-CoA + Acetyl-CoA in the cytosol. 3-oxoadipyl-CoA thiolase (EC 2.3.1.16, 2.3.1.174), encoded by G_PA14_02790.

superoxide radicals degradation
- 2 H+ + 2 Superoxide anion => O2 + Hydrogen peroxide in the periplasm. Superoxide dismutase (EC 1.15.1.1), encoded by G_PA14_56780.

Cofactor biosynthesis: Vitamin B12
- H2O + S-Adenosyl-L-methionine + Precorrin 5 => H+ + S-Adenosyl-L-homocysteine + Acetate + Precorrin 6A in the cytosol. Precorrin 5 <=> Precorrin 6X (EC 2.1.1.152), no gene assigned.

Cofactor and Prosthetic Group Biosynthesis, Porphyrin and Chlorophyll Metabolism
- 2 ATP + H2O + 2 L-Glutamine + Hydrogenobyrinate => 2 ADP + 2 L-Glutamate + 2 H+ + Diphosphate + Hydrogenobyrinate a,c diamide in the cytosol. Hydrogenobyrinic acid a c diamide synthase  glutamine hydrolysing (EC 6.3.5.11, 6.3.5.9), encoded by G_PA14_47760.
- H2O + O2 + Reduced FMN => Urea + D-Erythrose 4-phosphate + 5,6-Dimethylbenzimidazole + 1,2-Dioxopropanoic acid in the cytosol. Cobalamin biosynthesis (EC 1.13.11.79), encoded by G_PA14_47750.

Porphyrin and chlorophyll metabolism
- ATP + H+ + Cob(I)yrinate a,c diamide => Inorganic triphosphate + Adenosyl cobyrinate diamide in the cytosol. Cob(I)yrinic acid a,c-diamide adenosyltransferase (EC 2.5.1.17), encoded by G_PA14_47790.

Sulfite metabolism
- Thiosulfate + HCN => H+ + Sulfite + Thiocyanate in the cytosol. Cyanide sulfurtransferase (EC 2.8.1.1, 2.8.1.2), encoded by G_PA14_07690 or G_PA14_65480 or G_PA14_47500.

ROS Detoxification
- 2 Hydrogen peroxide => 2 H2O + O2 in the cytosol. Catalase (EC 1.11.1.21, 1.11.1.6), encoded by G_PA14_09150.

Inositol Metabolism
- Nicotinamide adenine dinucleotide + Coenzyme A + Malonate semialdehyde => Nicotinamide adenine dinucleotide - reduced + CO2 + Acetyl-CoA in the cytosol. Methylmalonate-semialdehyde dehydrogenase (malonic semialdehyde) (EC 1.2.1.-, 1.2.1.18, 1.2.1.27), encoded by G_PA14_01600.

Vitamin B12 and protoheme metabolism
- GTP + Adenosyl-cobinamide phosphate => H+ + Diphosphate + Adenosine-GDP-cobinamide in the cytosol. ACBIPGT_2 (EC 2.7.1.156, 2.7.7.62), encoded by G_PA14_47680.

ubiquinol-9 biosynthesis (prokaryotic)
- H+ + Nonaprenyl-4-hydroxybenzoate <=> CO2 + 2-nonaprenylphenol in the cytosol. Phenylacrylic acid decarboxylase (EC 4.1.1.98), encoded by G_PA14_69150 and G_PA14_11860.

Synthesis and degradation of ketone bodies
- Nicotinamide adenine dinucleotide + (R)-3-Hydroxybutanoate <=> H+ + Nicotinamide adenine dinucleotide - reduced + Acetoacetate in the cytosol. (R)-3-Hydroxybutanoate:NAD+ oxidoreductase (EC 1.1.1.30), encoded by G_PA14_38590.

C5-Branched dibasic acid metabolism
- Succinyl-CoA + Itaconate <=> Succinate + Itaconyl-CoA in the cytosol. Succinyl-CoA:citramalate CoA-transferase (EC 2.8.3.-, 2.8.3.22), encoded by G_PA14_52870.
- L-Citramalyl-CoA <=> Pyruvate + Acetyl-CoA in the cytosol. (3S)-Citramalyl-CoA pyruvate-lyase (EC 4.1.3.25), encoded by G_PA14_52850.

Cysteine and methionine metabolism
- O2 + 1,2-dihydroxy-3-keto-5-methylthiopentene => 2 H+ + Formate + 2-keto-4-methylthiobutyrate in the cytosol. 1,2-dihydroxy-5-(methylthio)pent-1-en-3-one:oxygen oxidoreductase (EC 1.13.11.54, 1.13.11.53), encoded by G_PA14_42730.
- O2 + 1,2-dihydroxy-3-keto-5-methylthiopentene <=> 2 H+ + Formate + CO + 3-Methylthiopropionate in the cytosol. 1,2-dihydroxy-5-(methylthio)pent-1-en-3-one:oxygen oxidoreductase (EC 1.13.11.54, 1.13.11.53), encoded by G_PA14_42730.

Glyoxylate and dicarboxylate metabolism
- O2 + Glycolate => Hydrogen peroxide + Glyoxylate in the cytosol. Glycolate oxidase (EC 1.1.3.15), encoded by G_PA14_70690 and G_PA14_70680 and G_PA14_70670.

Selenocompound metabolism
- ATP + H2O + Selenide <=> Phosphate + AMP + Selenophosphate in the cytosol. ATP:selenide, water phosphotransferase (EC 2.7.9.3), encoded by G_PA14_43280.

Energy Production and Conversion
- 4 H+ + Pyruvate + Thiamine diphosphate => CO2 + Hydroxy ethyl Thiamin diphosphate in the cytosol. Acetolactate synthase (EC 2.2.1.6, 1.2.4.1), encoded by G_PA14_66290.

Transport, periplasmatic
- Thiamin monophosphate [extracellular space] <=> Thiamin monophosphate [cytosol]. THMMPtex, no gene assigned.

Nicotinate and nicotinamide metabolism
- ATP + H+ + NMN <=> Nicotinamide adenine dinucleotide + Diphosphate in the cytosol. NMNATr (EC 2.7.7.18), encoded by G_PA14_12020.

Cell Envelope Biosynthesis, O antigen Biosynthesis
- UDP-N-acetyl-D-glucosamine => H2O + UDP 2 acetamido 2 6 dideoxy D xylo 4 hexulose in the cytosol. UDP D GlcNAc 4 6 dehydratase, encoded by G_PA14_23470.

Cell Envelope Biosynthesis, Lipid A Biosynthesis
- (R)-3-Hydroxydecanoyl-[acyl-carrier protein] + UDP-N-acetyl-D-glucosamine <=> Acyl carrier protein + PA_u3aga in the cytosol. UDP N acetylglucosamine acyltransferase  hydroxydecanoyl (EC 2.3.1.129), encoded by G_PA14_25670 and G_PA14_17210.

Aromatic Compounds Degradation, Homogentisate pathway
- O2 + L-Phenylalanine + Tetrahydromonapterin => H2O + L-Tyrosine + Dihydromonapterin in the cytosol. L Phenylalanine tetrahydrobiopterinoxygen oxidoreductase  Tetrahydromonapterin (EC 1.14.16.1, 4.2.1.96), encoded by G_PA14_52990 and G_PA14_53000.

Aromatic Acid Breakdown
- H2O + Nicotinamide adenine dinucleotide + 4-Hydroxyphenylacetaldehyde => 2 H+ + Nicotinamide adenine dinucleotide - reduced + 4-Hydroxyphenylacetate in the cytosol. Aldehyde dehydrogenase  4 hydroxyphenylacetaldehyde  NAD (EC 1.2.1.53), no gene assigned.

Starch and sucrose metabolism
- H2O + CELB => 2 D-Glucose in the cytosol. 1,4-beta-D-Glucan glucohydrolase (EC 3.2.1.21), encoded by G_PA14_42230.

Redox Metabolism
- H2O + Nicotinamide adenine dinucleotide + Formaldehyde => 2 H+ + Nicotinamide adenine dinucleotide - reduced + Formate in the cytosol. Aldehyde dehydrogenase  formaldehyde  NAD (EC 1.2.1.46), encoded by G_PA14_71560 or G_PA14_36660.

Amino sugar and nucleotide sugar metabolism
- UDP-N-acetyl-D-glucosamine <=> UDP-N-acetyl-D-galactosamine in the cytosol. UDP-N-acetyl-D-glucosamine 4-epimerase (EC 5.1.3.2, 5.1.3.7), encoded by G_PA14_23470.

Vitamins & Cofactor Biosynthesis
- H2O + Acyl carrier protein => H+ + Pantetheine 4'-phosphate + Apoprotein in the cytosol. [acyl-carrier-protein] phosphodiesterase (EC 3.1.4.14), encoded by G_PA14_56600.

Aromatic Compounds Degradation, Toluene Pathway
- O2 + H+ + Nicotinamide adenine dinucleotide - reduced + Toluene => H2O + Nicotinamide adenine dinucleotide + Benzyl alcohol in the cytosol. Toluene monooxygenase  pWW0 (EC 1.14.13, 1.14.13.), encoded by pWW0_130 and pWW0_129.